Cardiolipin synthase (CRLS1, UniProt Q9UJA2) (part 102 of 108)

Organism: Homo sapiens

Reactions catalysed:
PG(i-14:0/i-12:0) + CDP-DG(i-15:0/i-21:0) => CL(i-14:0/i-12:0/i-15:0/i-21:0) + Cytidine monophosphate
PG(i-14:0/i-12:0) + CDP-DG(i-15:0/i-22:0) => CL(i-14:0/i-12:0/i-15:0/i-22:0) + Cytidine monophosphate
PG(i-14:0/i-12:0) + CDP-DG(i-15:0/i-24:0) => CL(i-14:0/i-12:0/i-15:0/i-24:0) + Cytidine monophosphate
PG(i-14:0/i-12:0) + CDP-DG(i-16:0/18:2(9Z,11Z)) => CL(i-14:0/i-12:0/i-16:0/18:2(9Z,11Z)) + Cytidine monophosphate
PG(i-14:0/i-12:0) + CDP-DG(i-16:0/a-13:0) => CL(i-14:0/i-12:0/i-16:0/a-13:0) + Cytidine monophosphate
PG(i-14:0/i-12:0) + CDP-DG(i-16:0/a-15:0) => CL(i-14:0/i-12:0/i-16:0/a-15:0) + Cytidine monophosphate
PG(i-14:0/i-12:0) + CDP-DG(i-16:0/a-17:0) => CL(i-14:0/i-12:0/i-16:0/a-17:0) + Cytidine monophosphate
PG(i-14:0/i-12:0) + CDP-DG(i-16:0/a-21:0) => CL(i-14:0/i-12:0/i-16:0/a-21:0) + Cytidine monophosphate
PG(i-14:0/i-12:0) + CDP-DG(i-16:0/a-25:0) => CL(i-14:0/i-12:0/i-16:0/a-25:0) + Cytidine monophosphate
PG(i-14:0/i-12:0) + CDP-DG(i-16:0/i-12:0) => CL(i-14:0/i-12:0/i-16:0/i-12:0) + Cytidine monophosphate
PG(i-14:0/i-12:0) + CDP-DG(i-16:0/i-13:0) => CL(i-14:0/i-12:0/i-16:0/i-13:0) + Cytidine monophosphate
PG(i-14:0/i-12:0) + CDP-DG(i-16:0/i-14:0) => CL(i-14:0/i-12:0/i-16:0/i-14:0) + Cytidine monophosphate
PG(i-14:0/i-12:0) + CDP-DG(i-16:0/i-15:0) => CL(i-14:0/i-12:0/i-16:0/i-15:0) + Cytidine monophosphate
PG(i-14:0/i-12:0) + CDP-DG(i-16:0/i-16:0) => CL(i-14:0/i-12:0/i-16:0/i-16:0) + Cytidine monophosphate
PG(i-14:0/i-12:0) + CDP-DG(i-16:0/i-17:0) => CL(i-14:0/i-12:0/i-16:0/i-17:0) + Cytidine monophosphate
PG(i-14:0/i-12:0) + CDP-DG(i-16:0/i-18:0) => CL(i-14:0/i-12:0/i-16:0/i-18:0) + Cytidine monophosphate
PG(i-14:0/i-12:0) + CDP-DG(i-16:0/i-19:0) => CL(i-14:0/i-12:0/i-16:0/i-19:0) + Cytidine monophosphate
PG(i-14:0/i-12:0) + CDP-DG(i-16:0/i-20:0) => CL(i-14:0/i-12:0/i-16:0/i-20:0) + Cytidine monophosphate
PG(i-14:0/i-12:0) + CDP-DG(i-16:0/i-21:0) => CL(i-14:0/i-12:0/i-16:0/i-21:0) + Cytidine monophosphate
PG(i-14:0/i-12:0) + CDP-DG(i-16:0/i-22:0) => CL(i-14:0/i-12:0/i-16:0/i-22:0) + Cytidine monophosphate
PG(i-14:0/i-12:0) + CDP-DG(i-16:0/i-24:0) => CL(i-14:0/i-12:0/i-16:0/i-24:0) + Cytidine monophosphate
PG(i-14:0/i-12:0) + CDP-DG(i-17:0/18:2(9Z,11Z)) => CL(i-14:0/i-12:0/i-17:0/18:2(9Z,11Z)) + Cytidine monophosphate
PG(i-14:0/i-12:0) + CDP-DG(i-17:0/a-13:0) => CL(i-14:0/i-12:0/i-17:0/a-13:0) + Cytidine monophosphate
PG(i-14:0/i-12:0) + CDP-DG(i-17:0/a-15:0) => CL(i-14:0/i-12:0/i-17:0/a-15:0) + Cytidine monophosphate
PG(i-14:0/i-12:0) + CDP-DG(i-17:0/a-17:0) => CL(i-14:0/i-12:0/i-17:0/a-17:0) + Cytidine monophosphate
PG(i-14:0/i-12:0) + CDP-DG(i-17:0/a-21:0) => CL(i-14:0/i-12:0/i-17:0/a-21:0) + Cytidine monophosphate
PG(i-14:0/i-12:0) + CDP-DG(i-17:0/a-25:0) => CL(i-14:0/i-12:0/i-17:0/a-25:0) + Cytidine monophosphate
PG(i-14:0/i-12:0) + CDP-DG(i-17:0/i-12:0) => CL(i-14:0/i-12:0/i-17:0/i-12:0) + Cytidine monophosphate
PG(i-14:0/i-12:0) + CDP-DG(i-17:0/i-13:0) => CL(i-14:0/i-12:0/i-17:0/i-13:0) + Cytidine monophosphate
PG(i-14:0/i-12:0) + CDP-DG(i-17:0/i-14:0) => CL(i-14:0/i-12:0/i-17:0/i-14:0) + Cytidine monophosphate
PG(i-14:0/i-12:0) + CDP-DG(i-17:0/i-15:0) => CL(i-14:0/i-12:0/i-17:0/i-15:0) + Cytidine monophosphate
PG(i-14:0/i-12:0) + CDP-DG(i-17:0/i-16:0) => CL(i-14:0/i-12:0/i-17:0/i-16:0) + Cytidine monophosphate
PG(i-14:0/i-12:0) + CDP-DG(i-17:0/i-17:0) => CL(i-14:0/i-12:0/i-17:0/i-17:0) + Cytidine monophosphate
PG(i-14:0/i-12:0) + CDP-DG(i-17:0/i-18:0) => CL(i-14:0/i-12:0/i-17:0/i-18:0) + Cytidine monophosphate
PG(i-14:0/i-12:0) + CDP-DG(i-17:0/i-19:0) => CL(i-14:0/i-12:0/i-17:0/i-19:0) + Cytidine monophosphate
PG(i-14:0/i-12:0) + CDP-DG(i-17:0/i-20:0) => CL(i-14:0/i-12:0/i-17:0/i-20:0) + Cytidine monophosphate
PG(i-14:0/i-12:0) + CDP-DG(i-17:0/i-21:0) => CL(i-14:0/i-12:0/i-17:0/i-21:0) + Cytidine monophosphate
PG(i-14:0/i-12:0) + CDP-DG(i-17:0/i-22:0) => CL(i-14:0/i-12:0/i-17:0/i-22:0) + Cytidine monophosphate
PG(i-14:0/i-12:0) + CDP-DG(i-17:0/i-24:0) => CL(i-14:0/i-12:0/i-17:0/i-24:0) + Cytidine monophosphate
PG(i-14:0/i-12:0) + CDP-DG(i-18:0/18:2(9Z,11Z)) => CL(i-14:0/i-12:0/i-18:0/18:2(9Z,11Z)) + Cytidine monophosphate
PG(i-14:0/i-12:0) + CDP-DG(i-18:0/a-13:0) => CL(i-14:0/i-12:0/i-18:0/a-13:0) + Cytidine monophosphate
PG(i-14:0/i-12:0) + CDP-DG(i-18:0/a-15:0) => CL(i-14:0/i-12:0/i-18:0/a-15:0) + Cytidine monophosphate
PG(i-14:0/i-12:0) + CDP-DG(i-18:0/a-17:0) => CL(i-14:0/i-12:0/i-18:0/a-17:0) + Cytidine monophosphate
PG(i-14:0/i-12:0) + CDP-DG(i-18:0/a-21:0) => CL(i-14:0/i-12:0/i-18:0/a-21:0) + Cytidine monophosphate
PG(i-14:0/i-12:0) + CDP-DG(i-18:0/a-25:0) => CL(i-14:0/i-12:0/i-18:0/a-25:0) + Cytidine monophosphate
PG(i-14:0/i-12:0) + CDP-DG(i-18:0/i-12:0) => CL(i-14:0/i-12:0/i-18:0/i-12:0) + Cytidine monophosphate
PG(i-14:0/i-12:0) + CDP-DG(i-18:0/i-13:0) => CL(i-14:0/i-12:0/i-18:0/i-13:0) + Cytidine monophosphate
PG(i-14:0/i-12:0) + CDP-DG(i-18:0/i-14:0) => CL(i-14:0/i-12:0/i-18:0/i-14:0) + Cytidine monophosphate
PG(i-14:0/i-12:0) + CDP-DG(i-18:0/i-15:0) => CL(i-14:0/i-12:0/i-18:0/i-15:0) + Cytidine monophosphate
PG(i-14:0/i-12:0) + CDP-DG(i-18:0/i-16:0) => CL(i-14:0/i-12:0/i-18:0/i-16:0) + Cytidine monophosphate
PG(i-14:0/i-12:0) + CDP-DG(i-18:0/i-17:0) => CL(i-14:0/i-12:0/i-18:0/i-17:0) + Cytidine monophosphate
PG(i-14:0/i-12:0) + CDP-DG(i-18:0/i-18:0) => CL(i-14:0/i-12:0/i-18:0/i-18:0) + Cytidine monophosphate
PG(i-14:0/i-12:0) + CDP-DG(i-18:0/i-19:0) => CL(i-14:0/i-12:0/i-18:0/i-19:0) + Cytidine monophosphate
PG(i-14:0/i-12:0) + CDP-DG(i-18:0/i-20:0) => CL(i-14:0/i-12:0/i-18:0/i-20:0) + Cytidine monophosphate
PG(i-14:0/i-12:0) + CDP-DG(i-18:0/i-21:0) => CL(i-14:0/i-12:0/i-18:0/i-21:0) + Cytidine monophosphate
PG(i-14:0/i-12:0) + CDP-DG(i-18:0/i-22:0) => CL(i-14:0/i-12:0/i-18:0/i-22:0) + Cytidine monophosphate
PG(i-14:0/i-12:0) + CDP-DG(i-18:0/i-24:0) => CL(i-14:0/i-12:0/i-18:0/i-24:0) + Cytidine monophosphate
PG(i-14:0/i-12:0) + CDP-DG(i-19:0/18:2(9Z,11Z)) => CL(i-14:0/i-12:0/i-19:0/18:2(9Z,11Z)) + Cytidine monophosphate
PG(i-14:0/i-12:0) + CDP-DG(i-19:0/a-13:0) => CL(i-14:0/i-12:0/i-19:0/a-13:0) + Cytidine monophosphate
PG(i-14:0/i-12:0) + CDP-DG(i-19:0/a-15:0) => CL(i-14:0/i-12:0/i-19:0/a-15:0) + Cytidine monophosphate
PG(i-14:0/i-12:0) + CDP-DG(i-19:0/a-17:0) => CL(i-14:0/i-12:0/i-19:0/a-17:0) + Cytidine monophosphate
PG(i-14:0/i-12:0) + CDP-DG(i-19:0/a-21:0) => CL(i-14:0/i-12:0/i-19:0/a-21:0) + Cytidine monophosphate
PG(i-14:0/i-12:0) + CDP-DG(i-19:0/a-25:0) => CL(i-14:0/i-12:0/i-19:0/a-25:0) + Cytidine monophosphate
PG(i-14:0/i-12:0) + CDP-DG(i-19:0/i-12:0) => CL(i-14:0/i-12:0/i-19:0/i-12:0) + Cytidine monophosphate
PG(i-14:0/i-12:0) + CDP-DG(i-19:0/i-13:0) => CL(i-14:0/i-12:0/i-19:0/i-13:0) + Cytidine monophosphate
PG(i-14:0/i-12:0) + CDP-DG(i-19:0/i-14:0) => CL(i-14:0/i-12:0/i-19:0/i-14:0) + Cytidine monophosphate
PG(i-14:0/i-12:0) + CDP-DG(i-19:0/i-15:0) => CL(i-14:0/i-12:0/i-19:0/i-15:0) + Cytidine monophosphate
PG(i-14:0/i-12:0) + CDP-DG(i-19:0/i-16:0) => CL(i-14:0/i-12:0/i-19:0/i-16:0) + Cytidine monophosphate
PG(i-14:0/i-12:0) + CDP-DG(i-19:0/i-17:0) => CL(i-14:0/i-12:0/i-19:0/i-17:0) + Cytidine monophosphate
PG(i-14:0/i-12:0) + CDP-DG(i-19:0/i-18:0) => CL(i-14:0/i-12:0/i-19:0/i-18:0) + Cytidine monophosphate
PG(i-14:0/i-12:0) + CDP-DG(i-19:0/i-19:0) => CL(i-14:0/i-12:0/i-19:0/i-19:0) + Cytidine monophosphate
PG(i-14:0/i-12:0) + CDP-DG(i-19:0/i-20:0) => CL(i-14:0/i-12:0/i-19:0/i-20:0) + Cytidine monophosphate
PG(i-14:0/i-12:0) + CDP-DG(i-19:0/i-21:0) => CL(i-14:0/i-12:0/i-19:0/i-21:0) + Cytidine monophosphate
PG(i-14:0/i-12:0) + CDP-DG(i-19:0/i-22:0) => CL(i-14:0/i-12:0/i-19:0/i-22:0) + Cytidine monophosphate
PG(i-14:0/i-12:0) + CDP-DG(i-19:0/i-24:0) => CL(i-14:0/i-12:0/i-19:0/i-24:0) + Cytidine monophosphate
PG(i-14:0/i-12:0) + CDP-DG(i-20:0/18:2(9Z,11Z)) => CL(i-14:0/i-12:0/i-20:0/18:2(9Z,11Z)) + Cytidine monophosphate
PG(i-14:0/i-12:0) + CDP-DG(i-20:0/a-13:0) => CL(i-14:0/i-12:0/i-20:0/a-13:0) + Cytidine monophosphate
PG(i-14:0/i-12:0) + CDP-DG(i-20:0/a-15:0) => CL(i-14:0/i-12:0/i-20:0/a-15:0) + Cytidine monophosphate
PG(i-14:0/i-12:0) + CDP-DG(i-20:0/a-17:0) => CL(i-14:0/i-12:0/i-20:0/a-17:0) + Cytidine monophosphate
PG(i-14:0/i-12:0) + CDP-DG(i-20:0/a-21:0) => CL(i-14:0/i-12:0/i-20:0/a-21:0) + Cytidine monophosphate
PG(i-14:0/i-12:0) + CDP-DG(i-20:0/a-25:0) => CL(i-14:0/i-12:0/i-20:0/a-25:0) + Cytidine monophosphate
PG(i-14:0/i-12:0) + CDP-DG(i-20:0/i-12:0) => CL(i-14:0/i-12:0/i-20:0/i-12:0) + Cytidine monophosphate
PG(i-14:0/i-12:0) + CDP-DG(i-20:0/i-13:0) => CL(i-14:0/i-12:0/i-20:0/i-13:0) + Cytidine monophosphate
PG(i-14:0/i-12:0) + CDP-DG(i-20:0/i-14:0) => CL(i-14:0/i-12:0/i-20:0/i-14:0) + Cytidine monophosphate
PG(i-14:0/i-12:0) + CDP-DG(i-20:0/i-15:0) => CL(i-14:0/i-12:0/i-20:0/i-15:0) + Cytidine monophosphate
PG(i-14:0/i-12:0) + CDP-DG(i-20:0/i-16:0) => CL(i-14:0/i-12:0/i-20:0/i-16:0) + Cytidine monophosphate
PG(i-14:0/i-12:0) + CDP-DG(i-20:0/i-17:0) => CL(i-14:0/i-12:0/i-20:0/i-17:0) + Cytidine monophosphate
PG(i-14:0/i-12:0) + CDP-DG(i-20:0/i-18:0) => CL(i-14:0/i-12:0/i-20:0/i-18:0) + Cytidine monophosphate
PG(i-14:0/i-12:0) + CDP-DG(i-20:0/i-19:0) => CL(i-14:0/i-12:0/i-20:0/i-19:0) + Cytidine monophosphate
PG(i-14:0/i-12:0) + CDP-DG(i-20:0/i-20:0) => CL(i-14:0/i-12:0/i-20:0/i-20:0) + Cytidine monophosphate
PG(i-14:0/i-12:0) + CDP-DG(i-20:0/i-21:0) => CL(i-14:0/i-12:0/i-20:0/i-21:0) + Cytidine monophosphate
PG(i-14:0/i-12:0) + CDP-DG(i-20:0/i-22:0) => CL(i-14:0/i-12:0/i-20:0/i-22:0) + Cytidine monophosphate
PG(i-14:0/i-12:0) + CDP-DG(i-20:0/i-24:0) => CL(i-14:0/i-12:0/i-20:0/i-24:0) + Cytidine monophosphate
PG(i-14:0/i-12:0) + CDP-DG(i-21:0/18:2(9Z,11Z)) => CL(i-14:0/i-12:0/i-21:0/18:2(9Z,11Z)) + Cytidine monophosphate
PG(i-14:0/i-12:0) + CDP-DG(i-21:0/a-13:0) => CL(i-14:0/i-12:0/i-21:0/a-13:0) + Cytidine monophosphate
PG(i-14:0/i-12:0) + CDP-DG(i-21:0/a-15:0) => CL(i-14:0/i-12:0/i-21:0/a-15:0) + Cytidine monophosphate
PG(i-14:0/i-12:0) + CDP-DG(i-21:0/a-17:0) => CL(i-14:0/i-12:0/i-21:0/a-17:0) + Cytidine monophosphate
PG(i-14:0/i-12:0) + CDP-DG(i-21:0/a-21:0) => CL(i-14:0/i-12:0/i-21:0/a-21:0) + Cytidine monophosphate
PG(i-14:0/i-12:0) + CDP-DG(i-21:0/a-25:0) => CL(i-14:0/i-12:0/i-21:0/a-25:0) + Cytidine monophosphate
PG(i-14:0/i-12:0) + CDP-DG(i-21:0/i-12:0) => CL(i-14:0/i-12:0/i-21:0/i-12:0) + Cytidine monophosphate
PG(i-14:0/i-12:0) + CDP-DG(i-21:0/i-13:0) => CL(i-14:0/i-12:0/i-21:0/i-13:0) + Cytidine monophosphate
PG(i-14:0/i-12:0) + CDP-DG(i-21:0/i-14:0) => CL(i-14:0/i-12:0/i-21:0/i-14:0) + Cytidine monophosphate
PG(i-14:0/i-12:0) + CDP-DG(i-21:0/i-15:0) => CL(i-14:0/i-12:0/i-21:0/i-15:0) + Cytidine monophosphate
PG(i-14:0/i-12:0) + CDP-DG(i-21:0/i-16:0) => CL(i-14:0/i-12:0/i-21:0/i-16:0) + Cytidine monophosphate
PG(i-14:0/i-12:0) + CDP-DG(i-21:0/i-17:0) => CL(i-14:0/i-12:0/i-21:0/i-17:0) + Cytidine monophosphate
PG(i-14:0/i-12:0) + CDP-DG(i-21:0/i-18:0) => CL(i-14:0/i-12:0/i-21:0/i-18:0) + Cytidine monophosphate
PG(i-14:0/i-12:0) + CDP-DG(i-21:0/i-19:0) => CL(i-14:0/i-12:0/i-21:0/i-19:0) + Cytidine monophosphate
PG(i-14:0/i-12:0) + CDP-DG(i-21:0/i-20:0) => CL(i-14:0/i-12:0/i-21:0/i-20:0) + Cytidine monophosphate
PG(i-14:0/i-12:0) + CDP-DG(i-21:0/i-21:0) => CL(i-14:0/i-12:0/i-21:0/i-21:0) + Cytidine monophosphate
PG(i-14:0/i-12:0) + CDP-DG(i-21:0/i-22:0) => CL(i-14:0/i-12:0/i-21:0/i-22:0) + Cytidine monophosphate
PG(i-14:0/i-12:0) + CDP-DG(i-21:0/i-24:0) => CL(i-14:0/i-12:0/i-21:0/i-24:0) + Cytidine monophosphate
PG(i-14:0/i-12:0) + CDP-DG(i-22:0/18:2(9Z,11Z)) => CL(i-14:0/i-12:0/i-22:0/18:2(9Z,11Z)) + Cytidine monophosphate
PG(i-14:0/i-12:0) + CDP-DG(i-22:0/a-15:0) => CL(i-14:0/i-12:0/i-22:0/a-15:0) + Cytidine monophosphate
PG(i-14:0/i-12:0) + CDP-DG(i-22:0/a-17:0) => CL(i-14:0/i-12:0/i-22:0/a-17:0) + Cytidine monophosphate
PG(i-14:0/i-12:0) + CDP-DG(i-22:0/a-21:0) => CL(i-14:0/i-12:0/i-22:0/a-21:0) + Cytidine monophosphate
PG(i-14:0/i-12:0) + CDP-DG(i-22:0/a-25:0) => CL(i-14:0/i-12:0/i-22:0/a-25:0) + Cytidine monophosphate
PG(i-14:0/i-12:0) + CDP-DG(i-22:0/i-12:0) => CL(i-14:0/i-12:0/i-22:0/i-12:0) + Cytidine monophosphate
PG(i-14:0/i-12:0) + CDP-DG(i-22:0/i-13:0) => CL(i-14:0/i-12:0/i-22:0/i-13:0) + Cytidine monophosphate
PG(i-14:0/i-12:0) + CDP-DG(i-22:0/i-14:0) => CL(i-14:0/i-12:0/i-22:0/i-14:0) + Cytidine monophosphate
PG(i-14:0/i-12:0) + CDP-DG(i-22:0/i-15:0) => CL(i-14:0/i-12:0/i-22:0/i-15:0) + Cytidine monophosphate
PG(i-14:0/i-12:0) + CDP-DG(i-22:0/i-16:0) => CL(i-14:0/i-12:0/i-22:0/i-16:0) + Cytidine monophosphate
PG(i-14:0/i-12:0) + CDP-DG(i-22:0/i-17:0) => CL(i-14:0/i-12:0/i-22:0/i-17:0) + Cytidine monophosphate
PG(i-14:0/i-12:0) + CDP-DG(i-22:0/i-18:0) => CL(i-14:0/i-12:0/i-22:0/i-18:0) + Cytidine monophosphate
PG(i-14:0/i-12:0) + CDP-DG(i-22:0/i-19:0) => CL(i-14:0/i-12:0/i-22:0/i-19:0) + Cytidine monophosphate
PG(i-14:0/i-12:0) + CDP-DG(i-22:0/i-20:0) => CL(i-14:0/i-12:0/i-22:0/i-20:0) + Cytidine monophosphate
PG(i-14:0/i-12:0) + CDP-DG(i-22:0/i-21:0) => CL(i-14:0/i-12:0/i-22:0/i-21:0) + Cytidine monophosphate
PG(i-14:0/i-12:0) + CDP-DG(i-22:0/i-22:0) => CL(i-14:0/i-12:0/i-22:0/i-22:0) + Cytidine monophosphate
PG(i-14:0/i-12:0) + CDP-DG(i-22:0/i-24:0) => CL(i-14:0/i-12:0/i-22:0/i-24:0) + Cytidine monophosphate
PG(i-14:0/i-12:0) + CDP-DG(i-24:0/18:2(9Z,11Z)) => CL(i-14:0/i-12:0/i-24:0/18:2(9Z,11Z)) + Cytidine monophosphate
PG(i-14:0/i-12:0) + CDP-DG(i-24:0/a-13:0) => CL(i-14:0/i-12:0/i-24:0/a-13:0) + Cytidine monophosphate
PG(i-14:0/i-12:0) + CDP-DG(i-24:0/a-15:0) => CL(i-14:0/i-12:0/i-24:0/a-15:0) + Cytidine monophosphate
PG(i-14:0/i-12:0) + CDP-DG(i-24:0/a-17:0) => CL(i-14:0/i-12:0/i-24:0/a-17:0) + Cytidine monophosphate
PG(i-14:0/i-12:0) + CDP-DG(i-24:0/a-21:0) => CL(i-14:0/i-12:0/i-24:0/a-21:0) + Cytidine monophosphate
PG(i-14:0/i-12:0) + CDP-DG(i-24:0/a-25:0) => CL(i-14:0/i-12:0/i-24:0/a-25:0) + Cytidine monophosphate
PG(i-14:0/i-12:0) + CDP-DG(i-24:0/i-12:0) => CL(i-14:0/i-12:0/i-24:0/i-12:0) + Cytidine monophosphate
PG(i-14:0/i-12:0) + CDP-DG(i-24:0/i-13:0) => CL(i-14:0/i-12:0/i-24:0/i-13:0) + Cytidine monophosphate
PG(i-14:0/i-12:0) + CDP-DG(i-24:0/i-14:0) => CL(i-14:0/i-12:0/i-24:0/i-14:0) + Cytidine monophosphate
PG(i-14:0/i-12:0) + CDP-DG(i-24:0/i-15:0) => CL(i-14:0/i-12:0/i-24:0/i-15:0) + Cytidine monophosphate
PG(i-14:0/i-12:0) + CDP-DG(i-24:0/i-16:0) => CL(i-14:0/i-12:0/i-24:0/i-16:0) + Cytidine monophosphate
PG(i-14:0/i-12:0) + CDP-DG(i-24:0/i-17:0) => CL(i-14:0/i-12:0/i-24:0/i-17:0) + Cytidine monophosphate
PG(i-14:0/i-12:0) + CDP-DG(i-24:0/i-18:0) => CL(i-14:0/i-12:0/i-24:0/i-18:0) + Cytidine monophosphate
PG(i-14:0/i-12:0) + CDP-DG(i-24:0/i-19:0) => CL(i-14:0/i-12:0/i-24:0/i-19:0) + Cytidine monophosphate
PG(i-14:0/i-12:0) + CDP-DG(i-24:0/i-20:0) => CL(i-14:0/i-12:0/i-24:0/i-20:0) + Cytidine monophosphate
PG(i-14:0/i-12:0) + CDP-DG(i-24:0/i-21:0) => CL(i-14:0/i-12:0/i-24:0/i-21:0) + Cytidine monophosphate
PG(i-14:0/i-12:0) + CDP-DG(i-24:0/i-22:0) => CL(i-14:0/i-12:0/i-24:0/i-22:0) + Cytidine monophosphate
PG(i-14:0/i-12:0) + CDP-DG(i-24:0/i-24:0) => CL(i-14:0/i-12:0/i-24:0/i-24:0) + Cytidine monophosphate
PG(i-14:0/i-13:0) + CDP-DG(18:2(9Z,11Z)/18:2(9Z,11Z)) => CL(i-14:0/i-13:0/18:2(9Z,11Z)/18:2(9Z,11Z)) + Cytidine monophosphate
PG(i-14:0/i-13:0) + CDP-DG(18:2(9Z,11Z)/a-13:0) => CL(i-14:0/i-13:0/18:2(9Z,11Z)/a-13:0) + Cytidine monophosphate
PG(i-14:0/i-13:0) + CDP-DG(18:2(9Z,11Z)/a-15:0) => CL(i-14:0/i-13:0/18:2(9Z,11Z)/a-15:0) + Cytidine monophosphate
PG(i-14:0/i-13:0) + CDP-DG(18:2(9Z,11Z)/a-17:0) => CL(i-14:0/i-13:0/18:2(9Z,11Z)/a-17:0) + Cytidine monophosphate
PG(i-14:0/i-13:0) + CDP-DG(18:2(9Z,11Z)/a-21:0) => CL(i-14:0/i-13:0/18:2(9Z,11Z)/a-21:0) + Cytidine monophosphate
PG(i-14:0/i-13:0) + CDP-DG(18:2(9Z,11Z)/a-25:0) => CL(i-14:0/i-13:0/18:2(9Z,11Z)/a-25:0) + Cytidine monophosphate
PG(i-14:0/i-13:0) + CDP-DG(18:2(9Z,11Z)/i-12:0) => CL(i-14:0/i-13:0/18:2(9Z,11Z)/i-12:0) + Cytidine monophosphate
PG(i-14:0/i-13:0) + CDP-DG(18:2(9Z,11Z)/i-13:0) => CL(i-14:0/i-13:0/18:2(9Z,11Z)/i-13:0) + Cytidine monophosphate
PG(i-14:0/i-13:0) + CDP-DG(18:2(9Z,11Z)/i-14:0) => CL(i-14:0/i-13:0/18:2(9Z,11Z)/i-14:0) + Cytidine monophosphate
PG(i-14:0/i-13:0) + CDP-DG(18:2(9Z,11Z)/i-15:0) => CL(i-14:0/i-13:0/18:2(9Z,11Z)/i-15:0) + Cytidine monophosphate
PG(i-14:0/i-13:0) + CDP-DG(18:2(9Z,11Z)/i-16:0) => CL(i-14:0/i-13:0/18:2(9Z,11Z)/i-16:0) + Cytidine monophosphate
PG(i-14:0/i-13:0) + CDP-DG(18:2(9Z,11Z)/i-17:0) => CL(i-14:0/i-13:0/18:2(9Z,11Z)/i-17:0) + Cytidine monophosphate
PG(i-14:0/i-13:0) + CDP-DG(18:2(9Z,11Z)/i-18:0) => CL(i-14:0/i-13:0/18:2(9Z,11Z)/i-18:0) + Cytidine monophosphate
PG(i-14:0/i-13:0) + CDP-DG(18:2(9Z,11Z)/i-19:0) => CL(i-14:0/i-13:0/18:2(9Z,11Z)/i-19:0) + Cytidine monophosphate
PG(i-14:0/i-13:0) + CDP-DG(18:2(9Z,11Z)/i-20:0) => CL(i-14:0/i-13:0/18:2(9Z,11Z)/i-20:0) + Cytidine monophosphate
PG(i-14:0/i-13:0) + CDP-DG(18:2(9Z,11Z)/i-21:0) => CL(i-14:0/i-13:0/18:2(9Z,11Z)/i-21:0) + Cytidine monophosphate
PG(i-14:0/i-13:0) + CDP-DG(18:2(9Z,11Z)/i-22:0) => CL(i-14:0/i-13:0/18:2(9Z,11Z)/i-22:0) + Cytidine monophosphate
PG(i-14:0/i-13:0) + CDP-DG(18:2(9Z,11Z)/i-24:0) => CL(i-14:0/i-13:0/18:2(9Z,11Z)/i-24:0) + Cytidine monophosphate
PG(i-14:0/i-13:0) + CDP-DG(a-13:0/18:2(9Z,11Z)) => CL(i-14:0/i-13:0/a-13:0/18:2(9Z,11Z)) + Cytidine monophosphate
PG(i-14:0/i-13:0) + CDP-DG(a-13:0/a-13:0) => CL(i-14:0/i-13:0/a-13:0/a-13:0) + Cytidine monophosphate
PG(i-14:0/i-13:0) + CDP-DG(a-13:0/a-15:0) => CL(i-14:0/i-13:0/a-13:0/a-15:0) + Cytidine monophosphate
PG(i-14:0/i-13:0) + CDP-DG(a-13:0/a-17:0) => CL(i-14:0/i-13:0/a-13:0/a-17:0) + Cytidine monophosphate
PG(i-14:0/i-13:0) + CDP-DG(a-13:0/a-21:0) => CL(i-14:0/i-13:0/a-13:0/a-21:0) + Cytidine monophosphate
PG(i-14:0/i-13:0) + CDP-DG(a-13:0/a-25:0) => CL(i-14:0/i-13:0/a-13:0/a-25:0) + Cytidine monophosphate
PG(i-14:0/i-13:0) + CDP-DG(a-13:0/i-12:0) => CL(i-14:0/i-13:0/a-13:0/i-12:0) + Cytidine monophosphate
PG(i-14:0/i-13:0) + CDP-DG(a-13:0/i-13:0) => CL(i-14:0/i-13:0/a-13:0/i-13:0) + Cytidine monophosphate
PG(i-14:0/i-13:0) + CDP-DG(a-13:0/i-14:0) => CL(i-14:0/i-13:0/a-13:0/i-14:0) + Cytidine monophosphate
PG(i-14:0/i-13:0) + CDP-DG(a-13:0/i-15:0) => CL(i-14:0/i-13:0/a-13:0/i-15:0) + Cytidine monophosphate
PG(i-14:0/i-13:0) + CDP-DG(a-13:0/i-16:0) => CL(i-14:0/i-13:0/a-13:0/i-16:0) + Cytidine monophosphate
PG(i-14:0/i-13:0) + CDP-DG(a-13:0/i-17:0) => CL(i-14:0/i-13:0/a-13:0/i-17:0) + Cytidine monophosphate
PG(i-14:0/i-13:0) + CDP-DG(a-13:0/i-18:0) => CL(i-14:0/i-13:0/a-13:0/i-18:0) + Cytidine monophosphate
PG(i-14:0/i-13:0) + CDP-DG(a-13:0/i-19:0) => CL(i-14:0/i-13:0/a-13:0/i-19:0) + Cytidine monophosphate
PG(i-14:0/i-13:0) + CDP-DG(a-13:0/i-20:0) => CL(i-14:0/i-13:0/a-13:0/i-20:0) + Cytidine monophosphate
PG(i-14:0/i-13:0) + CDP-DG(a-13:0/i-21:0) => CL(i-14:0/i-13:0/a-13:0/i-21:0) + Cytidine monophosphate
PG(i-14:0/i-13:0) + CDP-DG(a-13:0/i-22:0) => CL(i-14:0/i-13:0/a-13:0/i-22:0) + Cytidine monophosphate
PG(i-14:0/i-13:0) + CDP-DG(a-13:0/i-24:0) => CL(i-14:0/i-13:0/a-13:0/i-24:0) + Cytidine monophosphate
PG(i-14:0/i-13:0) + CDP-DG(a-15:0/18:2(9Z,11Z)) => CL(i-14:0/i-13:0/a-15:0/18:2(9Z,11Z)) + Cytidine monophosphate
PG(i-14:0/i-13:0) + CDP-DG(a-15:0/a-13:0) => CL(i-14:0/i-13:0/a-15:0/a-13:0) + Cytidine monophosphate
PG(i-14:0/i-13:0) + CDP-DG(a-15:0/a-15:0) => CL(i-14:0/i-13:0/a-15:0/a-15:0) + Cytidine monophosphate
PG(i-14:0/i-13:0) + CDP-DG(a-15:0/a-17:0) => CL(i-14:0/i-13:0/a-15:0/a-17:0) + Cytidine monophosphate
PG(i-14:0/i-13:0) + CDP-DG(a-15:0/a-21:0) => CL(i-14:0/i-13:0/a-15:0/a-21:0) + Cytidine monophosphate
PG(i-14:0/i-13:0) + CDP-DG(a-15:0/a-25:0) => CL(i-14:0/i-13:0/a-15:0/a-25:0) + Cytidine monophosphate
PG(i-14:0/i-13:0) + CDP-DG(a-15:0/i-12:0) => CL(i-14:0/i-13:0/a-15:0/i-12:0) + Cytidine monophosphate
PG(i-14:0/i-13:0) + CDP-DG(a-15:0/i-13:0) => CL(i-14:0/i-13:0/a-15:0/i-13:0) + Cytidine monophosphate
PG(i-14:0/i-13:0) + CDP-DG(a-15:0/i-14:0) => CL(i-14:0/i-13:0/a-15:0/i-14:0) + Cytidine monophosphate
PG(i-14:0/i-13:0) + CDP-DG(a-15:0/i-15:0) => CL(i-14:0/i-13:0/a-15:0/i-15:0) + Cytidine monophosphate
PG(i-14:0/i-13:0) + CDP-DG(a-15:0/i-16:0) => CL(i-14:0/i-13:0/a-15:0/i-16:0) + Cytidine monophosphate
PG(i-14:0/i-13:0) + CDP-DG(a-15:0/i-17:0) => CL(i-14:0/i-13:0/a-15:0/i-17:0) + Cytidine monophosphate
PG(i-14:0/i-13:0) + CDP-DG(a-15:0/i-18:0) => CL(i-14:0/i-13:0/a-15:0/i-18:0) + Cytidine monophosphate
PG(i-14:0/i-13:0) + CDP-DG(a-15:0/i-19:0) => CL(i-14:0/i-13:0/a-15:0/i-19:0) + Cytidine monophosphate
PG(i-14:0/i-13:0) + CDP-DG(a-15:0/i-20:0) => CL(i-14:0/i-13:0/a-15:0/i-20:0) + Cytidine monophosphate
PG(i-14:0/i-13:0) + CDP-DG(a-15:0/i-21:0) => CL(i-14:0/i-13:0/a-15:0/i-21:0) + Cytidine monophosphate
PG(i-14:0/i-13:0) + CDP-DG(a-15:0/i-22:0) => CL(i-14:0/i-13:0/a-15:0/i-22:0) + Cytidine monophosphate
PG(i-14:0/i-13:0) + CDP-DG(a-15:0/i-24:0) => CL(i-14:0/i-13:0/a-15:0/i-24:0) + Cytidine monophosphate
PG(i-14:0/i-13:0) + CDP-DG(a-17:0/18:2(9Z,11Z)) => CL(i-14:0/i-13:0/a-17:0/18:2(9Z,11Z)) + Cytidine monophosphate
PG(i-14:0/i-13:0) + CDP-DG(a-17:0/a-13:0) => CL(i-14:0/i-13:0/a-17:0/a-13:0) + Cytidine monophosphate
PG(i-14:0/i-13:0) + CDP-DG(a-17:0/a-15:0) => CL(i-14:0/i-13:0/a-17:0/a-15:0) + Cytidine monophosphate
PG(i-14:0/i-13:0) + CDP-DG(a-17:0/a-17:0) => CL(i-14:0/i-13:0/a-17:0/a-17:0) + Cytidine monophosphate
PG(i-14:0/i-13:0) + CDP-DG(a-17:0/a-21:0) => CL(i-14:0/i-13:0/a-17:0/a-21:0) + Cytidine monophosphate
PG(i-14:0/i-13:0) + CDP-DG(a-17:0/a-25:0) => CL(i-14:0/i-13:0/a-17:0/a-25:0) + Cytidine monophosphate
PG(i-14:0/i-13:0) + CDP-DG(a-17:0/i-12:0) => CL(i-14:0/i-13:0/a-17:0/i-12:0) + Cytidine monophosphate
PG(i-14:0/i-13:0) + CDP-DG(a-17:0/i-13:0) => CL(i-14:0/i-13:0/a-17:0/i-13:0) + Cytidine monophosphate
PG(i-14:0/i-13:0) + CDP-DG(a-17:0/i-14:0) => CL(i-14:0/i-13:0/a-17:0/i-14:0) + Cytidine monophosphate
PG(i-14:0/i-13:0) + CDP-DG(a-17:0/i-15:0) => CL(i-14:0/i-13:0/a-17:0/i-15:0) + Cytidine monophosphate
PG(i-14:0/i-13:0) + CDP-DG(a-17:0/i-16:0) => CL(i-14:0/i-13:0/a-17:0/i-16:0) + Cytidine monophosphate
PG(i-14:0/i-13:0) + CDP-DG(a-17:0/i-17:0) => CL(i-14:0/i-13:0/a-17:0/i-17:0) + Cytidine monophosphate
PG(i-14:0/i-13:0) + CDP-DG(a-17:0/i-18:0) => CL(i-14:0/i-13:0/a-17:0/i-18:0) + Cytidine monophosphate
PG(i-14:0/i-13:0) + CDP-DG(a-17:0/i-19:0) => CL(i-14:0/i-13:0/a-17:0/i-19:0) + Cytidine monophosphate
PG(i-14:0/i-13:0) + CDP-DG(a-17:0/i-20:0) => CL(i-14:0/i-13:0/a-17:0/i-20:0) + Cytidine monophosphate
PG(i-14:0/i-13:0) + CDP-DG(a-17:0/i-21:0) => CL(i-14:0/i-13:0/a-17:0/i-21:0) + Cytidine monophosphate
PG(i-14:0/i-13:0) + CDP-DG(a-17:0/i-22:0) => CL(i-14:0/i-13:0/a-17:0/i-22:0) + Cytidine monophosphate
PG(i-14:0/i-13:0) + CDP-DG(a-17:0/i-24:0) => CL(i-14:0/i-13:0/a-17:0/i-24:0) + Cytidine monophosphate
PG(i-14:0/i-13:0) + CDP-DG(a-21:0/18:2(9Z,11Z)) => CL(i-14:0/i-13:0/a-21:0/18:2(9Z,11Z)) + Cytidine monophosphate
PG(i-14:0/i-13:0) + CDP-DG(a-21:0/a-13:0) => CL(i-14:0/i-13:0/a-21:0/a-13:0) + Cytidine monophosphate
PG(i-14:0/i-13:0) + CDP-DG(a-21:0/a-15:0) => CL(i-14:0/i-13:0/a-21:0/a-15:0) + Cytidine monophosphate
PG(i-14:0/i-13:0) + CDP-DG(a-21:0/a-17:0) => CL(i-14:0/i-13:0/a-21:0/a-17:0) + Cytidine monophosphate
PG(i-14:0/i-13:0) + CDP-DG(a-21:0/a-21:0) => CL(i-14:0/i-13:0/a-21:0/a-21:0) + Cytidine monophosphate
PG(i-14:0/i-13:0) + CDP-DG(a-21:0/a-25:0) => CL(i-14:0/i-13:0/a-21:0/a-25:0) + Cytidine monophosphate
PG(i-14:0/i-13:0) + CDP-DG(a-21:0/i-12:0) => CL(i-14:0/i-13:0/a-21:0/i-12:0) + Cytidine monophosphate
PG(i-14:0/i-13:0) + CDP-DG(a-21:0/i-13:0) => CL(i-14:0/i-13:0/a-21:0/i-13:0) + Cytidine monophosphate
PG(i-14:0/i-13:0) + CDP-DG(a-21:0/i-14:0) => CL(i-14:0/i-13:0/a-21:0/i-14:0) + Cytidine monophosphate
PG(i-14:0/i-13:0) + CDP-DG(a-21:0/i-15:0) => CL(i-14:0/i-13:0/a-21:0/i-15:0) + Cytidine monophosphate
PG(i-14:0/i-13:0) + CDP-DG(a-21:0/i-16:0) => CL(i-14:0/i-13:0/a-21:0/i-16:0) + Cytidine monophosphate
PG(i-14:0/i-13:0) + CDP-DG(a-21:0/i-17:0) => CL(i-14:0/i-13:0/a-21:0/i-17:0) + Cytidine monophosphate
PG(i-14:0/i-13:0) + CDP-DG(a-21:0/i-18:0) => CL(i-14:0/i-13:0/a-21:0/i-18:0) + Cytidine monophosphate
PG(i-14:0/i-13:0) + CDP-DG(a-21:0/i-19:0) => CL(i-14:0/i-13:0/a-21:0/i-19:0) + Cytidine monophosphate
PG(i-14:0/i-13:0) + CDP-DG(a-21:0/i-20:0) => CL(i-14:0/i-13:0/a-21:0/i-20:0) + Cytidine monophosphate
PG(i-14:0/i-13:0) + CDP-DG(a-21:0/i-21:0) => CL(i-14:0/i-13:0/a-21:0/i-21:0) + Cytidine monophosphate
PG(i-14:0/i-13:0) + CDP-DG(a-21:0/i-22:0) => CL(i-14:0/i-13:0/a-21:0/i-22:0) + Cytidine monophosphate